Lactobacillus helveticus CIRM-BIA 101 (Tjmoutinho/Lactobacillus): Valine, leucine and isoleucine degradation
Organism: Lactobacillus helveticus
4 reactions and 2 genes.
The model file names no subsystems; reactions are grouped by the subsystem or pathway that their identifiers have in BiGG, VMH, KEGG or MetaCyc, so a group may be only a fragment of its pathway.

1. L-Isoleucine:2-oxoglutarate aminotransferase (rxn01575_c), EC 2.6.1.42
   2-Oxoglutarate + L-Isoleucine <-> L-Glutamate + 3MOP  (cytosol)
   Genes: 1226336_._3_._peg_._1446

2. L-Valine:2-oxoglutarate aminotransferase (rxn00903_c), EC 2.6.1.42, 2.6.1.6
   2-Oxoglutarate + L-Valine <-> L-Glutamate + 3-Methyl-2-oxobutanoate  (cytosol)
   Genes: 1226336_._3_._peg_._1446

3. L-Leucine:2-oxoglutarate aminotransferase (rxn00806_c), EC 2.6.1.42, 2.6.1.6, 2.6.1.67
   2-Oxoglutarate + L-Leucine <-> L-Glutamate + 4MOP  (cytosol)
   Genes: 1226336_._3_._peg_._1446

4. acetyl-CoA:propanoyl-CoA 2-C-acetyltransferase (rxn00676_c), EC 2.3.1.16, 2.3.1.9
   Acetyl-CoA + Propionyl-CoA <-> CoA + 2-Methylacetoacetyl-CoA  (cytosol)
   Genes: 1226336_._3_._peg_._299